One subsystem of Path2Models BMID000000142487, a genome-scale metabolic model of Escherichia coli (strain ATCC 55124 / KO11): 4 reactions and 3 genes.
The model assigns no subsystems; reactions are grouped by the KEGG pathway of their KEGG reaction, so a group may be only a fragment of its pathway. Arrows are two-way because the pipeline did not curate directions.

1. Phenylacetaldehyde:NAD+ oxidoreductase, EC 1.2.1.39, 1.2.1.5
   H2O + phenylacetaldehyde + NAD(+) <=> 2 H(+) + NADH(2-) + phenylacetate  (intracellular)
   Genes: KO11_15185 or MetaCyc_GI1Q_2472_MONOMER

2. 4-Maleylacetoacetate cis-trans-isomerase, EC 5.2.1.2
   4-maleylacetoacetate <=> 4-fumarylacetoacetate(2-)  (intracellular)

3. 4-fumarylacetoacetate fumarylhydrolase, EC 3.7.1.2
   H2O + 4-fumarylacetoacetate(2-) <=> H(+) + acetoacetate + fumarate(2-)  (intracellular)
   Genes: MetaCyc_GI1Q_2724_MONOMER

4. Homogentisate:oxygen 1,2-oxidoreductase (decyclizing), EC 1.13.11.5
   H(+) + 4-maleylacetoacetate <=> homogentisate + dioxygen  (intracellular)

Subsystem: Styrene degradation